Pathway: Metabolic pathways - Rugamonas sp. DEMB1 (part 2 of 7)
KEGG pathway rug01100
Organism: Rugamonas sp. DEMB1 (Prokaryotes > Bacteria > Betaproteobacteria > Rugamonas)
Genes are placed on KEGG's reference pathway by orthology. The organism may not use every step.

## Biotin biosynthesis, pimeloyl-ACP/CoA => biotin (module M00123, complete in this genome)
Step 1: Pimeloyl-[acyl-carrier protein] <=> 8-Amino-7-oxononanoate. Pimeloyl-[acyl-carrier protein] + L-Alanine <=> 8-Amino-7-oxononanoate + Acyl-carrier protein + CO2 (R10124, EC 2.3.1.47). Catalysed by 8-amino-7-oxononanoate synthase: bioF (QC826_29870).
Step 2: New starting compound: Pimeloyl-CoA <=> 8-Amino-7-oxononanoate. Pimeloyl-CoA + L-Alanine <=> 8-Amino-7-oxononanoate + CoA + CO2 (R03210, EC 2.3.1.47). Catalysed by 8-amino-7-oxononanoate synthase: bioF.
Step 3: 8-Amino-7-oxononanoate <=> 7,8-Diaminononanoate. S-Adenosyl-L-methionine + 8-Amino-7-oxononanoate <=> S-Adenosyl-4-methylthio-2-oxobutanoate + 7,8-Diaminononanoate (R03231, EC 2.6.1.62). Catalysed by adenosylmethionine---8-amino-7-oxononanoate aminotransferase: bioA (QC826_29875).
Step 4: 7,8-Diaminononanoate <=> Dethiobiotin. ATP + 7,8-Diaminononanoate + CO2 <=> ADP + Orthophosphate + Dethiobiotin (R03182, EC 6.3.3.3). Catalysed by dethiobiotin synthetase: bioD (QC826_29865).
Step 5: Dethiobiotin <=> Biotin. Dethiobiotin + Sulfur donor + 2 S-Adenosyl-L-methionine + 2 e- + 2 H+ <=> Biotin + 2 L-Methionine + 2 5'-Deoxyadenosine (R01078, EC 2.8.1.6). Catalysed by biotin synthase: bioB (QC826_29860).

## Molybdenum cofactor biosynthesis, GTP => molybdenum cofactor (module M00880, complete in this genome)
Step 1: GTP <=> (8S)-3',8-Cyclo-7,8-dihydroguanosine 5'-triphosphate. GTP + S-Adenosyl-L-methionine + Reduced acceptor <=> (8S)-3',8-Cyclo-7,8-dihydroguanosine 5'-triphosphate + 5'-Deoxyadenosine + L-Methionine + Acceptor (R09394, EC 4.1.99.22). Catalysed by GTP 3',8-cyclase: moaA (QC826_05235).
Step 2: (8S)-3',8-Cyclo-7,8-dihydroguanosine 5'-triphosphate <=> Precursor Z. (8S)-3',8-Cyclo-7,8-dihydroguanosine 5'-triphosphate + H2O <=> Precursor Z + Diphosphate (R11372, EC 4.6.1.17). Catalysed by cyclic pyranopterin monophosphate synthase: moaC (QC826_01555).
Step 3: Precursor Z <=> Molybdopterin. Precursor Z + 2 Thiocarboxy-[sulfur-carrier protein] <=> Molybdopterin + 2 Sulfur-carrier protein (R09395, EC 2.8.1.12). Catalysed by molybdopterin synthase catalytic subunit: moaE (QC826_09105).
Step 4: Molybdopterin <=> Adenylated molybdopterin. ATP + Molybdopterin <=> Diphosphate + Adenylated molybdopterin (R09726, EC 2.7.7.75). Catalysed by molybdopterin adenylyltransferase: mog (QC826_02095).
Step 5: Adenylated molybdopterin <=> Molybdoenzyme molybdenum cofactor. Adenylated molybdopterin + Molybdate <=> Molybdoenzyme molybdenum cofactor + AMP + H2O (R09735, EC 2.10.1.1). Catalysed by molybdopterin molybdotransferase: mobA (QC826_05230), QC826_12570.

## Methionine degradation (module M00035, complete in this genome)
Step 1: L-Methionine <=> S-Adenosyl-L-methionine. Orthophosphate + Diphosphate + S-Adenosyl-L-methionine <=> ATP + L-Methionine + H2O (R00177, EC 2.5.1.6). Catalysed by S-adenosylmethionine synthetase: metK (QC826_27920).
Step 2: S-Adenosyl-L-methionine <=> S-Adenosyl-L-homocysteine. S-Adenosyl-L-methionine + DNA cytosine <=> S-Adenosyl-L-homocysteine + 5-Methylcytosine in DNA (R04858, EC 2.1.1.37). Catalysed by DNA (cytosine-5)-methyltransferase 1: QC826_20245, QC826_30940, QC826_30955.
Step 3: S-Adenosyl-L-homocysteine <=> L-Homocysteine. S-Adenosyl-L-homocysteine + H2O <=> Adenosine + L-Homocysteine (R00192, EC 3.13.2.1). Catalysed by adenosylhomocysteinase: ahcY (QC826_27915).
Step 4: L-Serine + L-Homocysteine <=> L-Cystathionine. L-Serine + L-Homocysteine <=> L-Cystathionine + H2O (R01290, EC 4.2.1.22). Catalysed by cystathionine beta-synthase: QC826_10945.

## Assimilatory sulfate reduction, sulfate => H2S (module M00176, complete in this genome)
Step 1: Sulfate <=> Adenylyl sulfate. ATP + Sulfate <=> Diphosphate + Adenylyl sulfate (R00529, EC 2.7.7.4). Catalysed by sulfate adenylyltransferase subunit 1: QC826_21000; sulfate adenylyltransferase subunit 2: cysD (QC826_20995).
Step 2: Adenylyl sulfate <=> 3'-Phosphoadenylyl sulfate. ATP + Adenylyl sulfate <=> ADP + 3'-Phosphoadenylyl sulfate (R00509, EC 2.7.1.25). Catalysed by adenylylsulfate kinase: cysC (QC826_17940).
Step 3: 3'-Phosphoadenylyl sulfate <=> Sulfite. Thioredoxin + 3'-Phosphoadenylyl sulfate <=> Thioredoxin disulfide + Sulfite + Adenosine 3',5'-bisphosphate (R02021, EC 1.8.4.8). Catalysed by phosphoadenosine phosphosulfate reductase: QC826_20990.
Step 4: Sulfite <=> Hydrogen sulfide. Hydrogen sulfide + 3 NADP+ + 3 H2O <=> Sulfite + 3 NADPH + 3 H+ (R00858, EC 1.8.1.2). Catalysed by sulfite reductase (NADPH) flavoprotein alpha-component: QC826_11085, QC826_23110; sulfite reductase (NADPH) hemoprotein beta-component: QC826_20980.

## Glycine cleavage system (module M00621, complete in this genome)
Step 1: Glycine + Lipoylprotein <=> [Protein]-S8-aminomethyldihydrolipoyllysine + CO2 (R03425, EC 1.4.4.2). Catalysed by glycine cleavage system P protein (glycine dehydrogenase): gcvP (QC826_16470).
Step 2: [Protein]-S8-aminomethyldihydrolipoyllysine + Tetrahydrofolate <=> Dihydrolipoylprotein + 5,10-Methylenetetrahydrofolate + Ammonia (R04125, EC 2.1.2.10). Catalysed by glycine cleavage system T protein (aminomethyltransferase): gcvT (QC826_16460).
Step 3: Dihydrolipoylprotein <=> Lipoylprotein. Dihydrolipoylprotein + NAD+ <=> Lipoylprotein + NADH + H+ (R03815, EC 1.8.1.4). Catalysed by dihydrolipoyl dehydrogenase: lpdA (QC826_04655), lpdA (QC826_07290), QC826_30295.
Step 4: From the substrate of step 2: Glycine + Tetrahydrofolate <=> Ammonia + 5,10-Methylenetetrahydrofolate. Glycine + Tetrahydrofolate + NAD+ <=> 5,10-Methylenetetrahydrofolate + Ammonia + CO2 + NADH + H+ (R01221, EC 1.4.1.27). Catalysed by glycine cleavage system P protein (glycine dehydrogenase): gcvP; dihydrolipoyl dehydrogenase: lpdA, QC826_30295; glycine cleavage system T protein (aminomethyltransferase): gcvT; glycine cleavage system H protein: gcvH (QC826_16465).

## Galactose degradation, Leloir pathway, galactose => alpha-D-glucose-1P (module M00632, complete in this genome)
Step 1: D-Galactose <=> alpha-D-Galactose (R10619, EC 5.1.3.3). Catalysed by aldose 1-epimerase: QC826_17430.
Step 2: alpha-D-Galactose <=> alpha-D-Galactose 1-phosphate. ATP + alpha-D-Galactose <=> ADP + alpha-D-Galactose 1-phosphate (R01092, EC 2.7.1.6). Catalysed by galactokinase: galK (QC826_16080).
Step 3: alpha-D-Galactose 1-phosphate + UDP-glucose <=> UDP-alpha-D-galactose + D-Glucose 1-phosphate. UDP-glucose + alpha-D-Galactose 1-phosphate <=> D-Glucose 1-phosphate + UDP-alpha-D-galactose (R00955, EC 2.7.7.12). Catalysed by UDPglucose--hexose-1-phosphate uridylyltransferase: QC826_16075.
Step 4: UDP-alpha-D-galactose <=> UDP-glucose. UDP-glucose <=> UDP-alpha-D-galactose (R00291, EC 5.1.3.2). Catalysed by UDP-glucose 4-epimerase: galE (QC826_21335).

## Leucine biosynthesis, 2-oxoisovalerate => 2-oxoisocaproate (module M00432, complete in this genome)
Step 1: 3-Methyl-2-oxobutanoic acid + Acetyl-CoA <=> alpha-Isopropylmalate. alpha-Isopropylmalate + CoA <=> Acetyl-CoA + 3-Methyl-2-oxobutanoic acid + H2O (R01213, EC 2.3.3.13). Catalysed by 2-isopropylmalate synthase: QC826_07905, leuA (QC826_18510).
Step 2: alpha-Isopropylmalate => (2R,3S)-3-Isopropylmalate. alpha-Isopropylmalate <=> 2-Isopropylmaleate + H2O (R03968, EC 4.2.1.33). Catalysed by 3-isopropylmalate/(R)-2-methylmalate dehydratase large subunit: leuC (QC826_06535); 3-isopropylmalate/(R)-2-methylmalate dehydratase small subunit: leuD (QC826_06545). Then: (2R,3S)-3-Isopropylmalate <=> 2-Isopropylmaleate + H2O (R04001, EC 4.2.1.33). Catalysed by 3-isopropylmalate/(R)-2-methylmalate dehydratase large subunit: leuC; 3-isopropylmalate/(R)-2-methylmalate dehydratase small subunit: leuD.
Step 3: (2R,3S)-3-Isopropylmalate <=> 4-Methyl-2-oxopentanoate. (2R,3S)-3-Isopropylmalate + NAD+ <=> (2S)-2-Isopropyl-3-oxosuccinate + NADH + H+ (R04426, EC 1.1.1.85). Catalysed by 3-isopropylmalate dehydrogenase: leuB (QC826_06550). Then: 4-Methyl-2-oxopentanoate + CO2 <=> (2S)-2-Isopropyl-3-oxosuccinate (R01652). Non-enzymatic.

## Lipoic acid biosynthesis, plants and bacteria, octanoyl-ACP => dihydrolipoyl-E2/H (module M00881, complete in this genome)
Step 1: Octanoyl-[acp] <=> [Lipoyl-carrier protein E2]-N6-octanoyl-L-lysine. Octanoyl-[acp] + Lipoyl-carrier protein E2 <=> [Lipoyl-carrier protein E2]-N6-octanoyl-L-lysine + Acyl-carrier protein (R12427, EC 2.3.1.181). Catalysed by lipoyl(octanoyl) transferase: lipB (QC826_29740).
Step 2: [Lipoyl-carrier protein E2]-N6-octanoyl-L-lysine <=> Enzyme N6-(dihydrolipoyl)lysine. [Lipoyl-carrier protein E2]-N6-octanoyl-L-lysine + [Fe-S] cluster scaffold protein carrying a [4Fe-4S]2+ cluster + 2 S-Adenosyl-L-methionine + 2 Reduced [2Fe-2S] ferredoxin + 8 H+ <=> Enzyme N6-(dihydrolipoyl)lysine + [Fe-S] cluster scaffold protein + 2 Hydrogen sulfide + 4 Fe2+ + 2 L-Methionine + 2 5'-Deoxyadenosine + 2 Oxidized [2Fe-2S] ferredoxin (R12423, EC 2.8.1.8). Catalysed by lipoyl synthase: lipA (QC826_29745).
Step 3: From the substrate of step 1: Octanoyl-[acp] <=> [Glycine cleavage system H]-N6-octanoyl-L-lysine. Octanoyl-[acp] + Glycine cleavage system H <=> [Glycine cleavage system H]-N6-octanoyl-L-lysine + Acyl-carrier protein (R12428, EC 2.3.1.181). Catalysed by lipoyl(octanoyl) transferase: lipB.
Step 4: [Glycine cleavage system H]-N6-octanoyl-L-lysine <=> Dihydrolipoylprotein. [Glycine cleavage system H]-N6-octanoyl-L-lysine + [Fe-S] cluster scaffold protein carrying a [4Fe-4S]2+ cluster + 2 S-Adenosyl-L-methionine + 2 Reduced [2Fe-2S] ferredoxin + 8 H+ <=> Dihydrolipoylprotein + [Fe-S] cluster scaffold protein + 2 Hydrogen sulfide + 4 Fe2+ + 2 L-Methionine + 2 5'-Deoxyadenosine + 2 Oxidized [2Fe-2S] ferredoxin (R12424, EC 2.8.1.8). Catalysed by lipoyl synthase: lipA.

## UDP-MurNAc biosynthesis, anhMurNAc => UDP-MurNAc (module M00996, complete in this genome)
Step 1: 1,6-Anhydro-N-acetyl-beta-muramate <=> N-Acetylmuramic acid 6-phosphate. ATP + 1,6-Anhydro-N-acetyl-beta-muramate + H2O <=> ADP + N-Acetylmuramic acid 6-phosphate (R12755, EC 2.7.1.170). Catalysed by anhydro-N-acetylmuramic acid kinase: QC826_24805.
Step 2: N-Acetylmuramic acid 6-phosphate <=> N-Acetylmuramate. N-Acetylmuramic acid 6-phosphate + H2O <=> N-Acetylmuramate + Orthophosphate (R11785, EC 3.1.3.105). Catalysed by N-acetyl-D-muramate 6-phosphate phosphatase: QC826_21895.
Step 3: N-Acetylmuramate <=> N-Acetylmuramic acid alpha-1-phosphate. N-Acetylmuramate + ATP <=> N-Acetylmuramic acid alpha-1-phosphate + ADP (R11024, EC 2.7.1.221). Catalysed by N-acetylmuramate 1-kinase: QC826_00655.
Step 4: N-Acetylmuramic acid alpha-1-phosphate <=> UDP-N-acetylmuramate. N-Acetylmuramic acid alpha-1-phosphate + UTP <=> UDP-N-acetylmuramate + Diphosphate (R11025, EC 2.7.7.99). Catalysed by N-acetyl-alpha-D-muramate 1-phosphate uridylyltransferase: QC826_00650.

## Proline biosynthesis, glutamate => proline (module M00015, complete in this genome)
Step 1: L-Glutamate <=> L-Glutamyl 5-phosphate. ATP + L-Glutamate <=> ADP + L-Glutamyl 5-phosphate (R00239, EC 2.7.2.11). Catalysed by glutamate 5-kinase: proB (QC826_23445).
Step 2: L-Glutamyl 5-phosphate <=> L-Glutamate 5-semialdehyde. L-Glutamate 5-semialdehyde + Orthophosphate + NADP+ <=> L-Glutamyl 5-phosphate + NADPH + H+ (R03313, EC 1.2.1.41). Catalysed by glutamate-5-semialdehyde dehydrogenase: QC826_00780.
Step 3: L-Glutamate 5-semialdehyde <=> (S)-1-Pyrroline-5-carboxylate. L-Glutamate 5-semialdehyde <=> (S)-1-Pyrroline-5-carboxylate + H2O (R03314). Non-enzymatic.
Step 4: (S)-1-Pyrroline-5-carboxylate <=> L-Proline. L-Proline + NADP+ <=> (S)-1-Pyrroline-5-carboxylate + NADPH + H+ (R01251, EC 1.5.1.2). Catalysed by pyrroline-5-carboxylate reductase: proC (QC826_24520).

## UDP-Glc biosynthesis, Glc => UDP-Glc (module M00549, complete in this genome)
Step 1: alpha-D-Glucose <=> alpha-D-Glucose 6-phosphate. Reaction R01786 (QC826_04485, QC826_21580, QC826_23160), as in step 1 of module M00001.
Step 2: alpha-D-Glucose 6-phosphate <=> D-Glucose 1-phosphate. D-Glucose 1-phosphate <=> alpha-D-Glucose 6-phosphate (R00959, EC 5.4.2.2). Catalysed by phosphoglucomutase: QC826_04395; phosphomannomutase / phosphoglucomutase: QC826_02935.
Step 3: D-Glucose 1-phosphate <=> UDP-glucose. UTP + D-Glucose 1-phosphate <=> Diphosphate + UDP-glucose (R00289, EC 2.7.7.9). Catalysed by UTP--glucose-1-phosphate uridylyltransferase: galU (QC826_16415).

## Assimilatory nitrate reduction, nitrate => ammonia (module M00531, complete in this genome)
Step 1: Nitrate <=> Nitrite. Nitrite + Acceptor + H2O <=> Nitrate + Reduced acceptor (R00798, EC 1.7.99.-). Catalysed by nitrate reductase / nitrite oxidoreductase, alpha subunit: QC826_12090; nitrate reductase / nitrite oxidoreductase, beta subunit: narH (QC826_12095); assimilatory nitrate reductase catalytic subunit: QC826_01285; nitrate reductase gamma subunit: narI (QC826_12105).
Step 2: Nitrite <=> Ammonia. Ammonia + 3 NAD+ + 2 H2O <=> Nitrite + 3 NADH + 3 H+ (R00787, EC 1.7.1.15, 1.7.1.4). Catalysed by nitrite reductase (NADH) small subunit: nirD (QC826_01275); nitrite reductase [NAD(P)H] small subunit: QC826_03345; nitrite reductase [NAD(P)H] large subunit: QC826_01280. Alternatively: Ammonia + 3 NADP+ + 2 H2O <=> Nitrite + 3 NADPH + 3 H+ (R00789, EC 1.7.1.4). Catalysed by nitrite reductase [NAD(P)H] small subunit: QC826_03345; nitrite reductase [NAD(P)H] large subunit: QC826_01280.

## Phosphatidylethanolamine (PE) biosynthesis, PA => PS => PE (module M00093, complete in this genome)
Step 1: Phosphatidate <=> CDP-diacylglycerol. CTP + Phosphatidate <=> Diphosphate + CDP-diacylglycerol (R01799, EC 2.7.7.41). Catalysed by phosphatidate cytidylyltransferase: QC826_16305.
Step 2: CDP-diacylglycerol <=> Phosphatidylserine. CDP-diacylglycerol + L-Serine <=> CMP + Phosphatidylserine (R01800, EC 2.7.8.8). Catalysed by CDP-diacylglycerol---serine O-phosphatidyltransferase: pssA (QC826_07900), pssA (QC826_31020).
Step 3: Phosphatidylserine <=> Phosphatidylethanolamine. Phosphatidylserine <=> Phosphatidylethanolamine + CO2 (R02055, EC 4.1.1.65). Catalysed by phosphatidylserine decarboxylase: asd (QC826_10385).

## Arginine biosynthesis, ornithine => arginine (module M00844, complete in this genome)
Step 1: Carbamoyl phosphate + L-Ornithine <=> L-Citrulline. Carbamoyl phosphate + L-Ornithine <=> Orthophosphate + L-Citrulline (R01398, EC 2.1.3.3). Catalysed by ornithine carbamoyltransferase: argF (QC826_20815).
Step 2: L-Citrulline + L-Aspartate <=> N-(L-Arginino)succinate. ATP + L-Citrulline + L-Aspartate <=> AMP + Diphosphate + N-(L-Arginino)succinate (R01954, EC 6.3.4.5). Catalysed by argininosuccinate synthase: QC826_20820.
Step 3: N-(L-Arginino)succinate <=> L-Arginine + Fumarate. N-(L-Arginino)succinate <=> Fumarate + L-Arginine (R01086, EC 4.3.2.1). Catalysed by argininosuccinate lyase: argH (QC826_02385).

## GDP-6-deoxy-Tal biosynthesis, GDP-Man => GDP-6-deoxy-Tal (module M01019, complete in this genome)
Step 1: GDP-mannose <=> GDP-4-dehydro-6-deoxy-D-mannose. GDP-mannose <=> GDP-4-dehydro-6-deoxy-D-mannose + H2O (R00888, EC 4.2.1.47). Catalysed by GDPmannose 4,6-dehydratase: gmd (QC826_01765).
Step 2: GDP-4-dehydro-6-deoxy-D-mannose <=> GDP-6-deoxy-D-talose. GDP-6-deoxy-D-talose + NAD+ <=> GDP-4-dehydro-6-deoxy-D-mannose + NADH + H+ (R03396, EC 1.1.1.135). Catalysed by GDP-6-deoxy-D-talose 4-dehydrogenase: QC826_01770. Alternatively: GDP-6-deoxy-D-talose + NADP+ <=> GDP-4-dehydro-6-deoxy-D-mannose + NADPH + H+ (R03398, EC 1.1.1.135). Catalysed by GDP-6-deoxy-D-talose 4-dehydrogenase: QC826_01770.

## Cysteine biosynthesis, serine => cysteine (module M00021, complete in this genome)
Step 1: L-Serine <=> O-Acetyl-L-serine. L-Serine + Acetyl-CoA <=> O-Acetyl-L-serine + CoA (R00586, EC 2.3.1.30). Catalysed by serine O-acetyltransferase: QC826_12455, QC826_17090, cysE (QC826_17795).
Step 2: O-Acetyl-L-serine + Hydrogen sulfide <=> L-Cysteine. O-Acetyl-L-serine + Hydrogen sulfide <=> L-Cysteine + Acetate (R00897, EC 2.5.1.47). Catalysed by cysteine synthase: cysK (QC826_01705).

## Glutathione biosynthesis, glutamate => glutathione (module M00118, complete in this genome)
Step 1: L-Glutamate <=> gamma-L-Glutamyl-L-cysteine. ATP + L-Glutamate + L-Cysteine <=> ADP + Orthophosphate + gamma-L-Glutamyl-L-cysteine (R00894, EC 6.3.2.2). Catalysed by glutamate---cysteine ligase: gshA (QC826_25195), gshA (QC826_28740); glutamate---cysteine ligase / carboxylate-amine ligase: QC826_01095, QC826_17285.
Step 2: gamma-L-Glutamyl-L-cysteine <=> Glutathione. ATP + gamma-L-Glutamyl-L-cysteine + Glycine <=> ADP + Orthophosphate + Glutathione (R00497, EC 6.3.2.3). Catalysed by glutathione synthase: gshB (QC826_25190).

## Phosphate acetyltransferase-acetate kinase pathway, acetyl-CoA => acetate (module M00579, complete in this genome)
Step 1: Acetyl-CoA <=> Acetyl phosphate. Acetyl-CoA + Orthophosphate <=> CoA + Acetyl phosphate (R00230, EC 2.3.1.8). Catalysed by phosphate acetyltransferase: QC826_17510.
Step 2: Acetyl phosphate <=> Acetate. ATP + Acetate <=> ADP + Acetyl phosphate (R00315, EC 2.7.2.1). Catalysed by acetate kinase: QC826_17515.

## CAM (Crassulacean acid metabolism), light (module M00169, complete in this genome)
Step 1: (S)-Malate <=> Pyruvate + CO2. (S)-Malate + NADP+ <=> Pyruvate + CO2 + NADPH + H+ (R00216, EC 1.1.1.40). Catalysed by malate dehydrogenase (oxaloacetate-decarboxylating)(NADP+): QC826_01760.
Step 2: Pyruvate <=> Phosphoenolpyruvate. ATP + Pyruvate + Orthophosphate <=> AMP + Phosphoenolpyruvate + Diphosphate (R00206, EC 2.7.9.1). Catalysed by pyruvate, orthophosphate dikinase: QC826_28455.

## beta-Oxidation (module M00087, partly present)
Step 1: Palmitoyl-CoA <=> trans-Hexadec-2-enoyl-CoA. Palmitoyl-CoA + FAD <=> trans-Hexadec-2-enoyl-CoA + FADH2 (R01279, EC 1.3.8.7). Catalysed by acyl-CoA dehydrogenase: QC826_11230, QC826_21455, QC826_23545.
Step 2: trans-Hexadec-2-enoyl-CoA <=> (S)-3-Hydroxyhexadecanoyl-CoA. Reaction R04738. No gene is listed for this step.
Step 3: (S)-3-Hydroxyhexadecanoyl-CoA <=> 3-Oxopalmitoyl-CoA. Reaction R04737. No gene is listed for this step.
Step 4: 3-Oxopalmitoyl-CoA <=> Tetradecanoyl-CoA + Acetyl-CoA. Tetradecanoyl-CoA + Acetyl-CoA <=> CoA + 3-Oxopalmitoyl-CoA (R03991, EC 2.3.1.16). Catalysed by acetyl-CoA acyltransferase: QC826_14105, QC826_26620.
Step 5: Tetradecanoyl-CoA <=> trans-Tetradec-2-enoyl-CoA. Tetradecanoyl-CoA + FAD <=> trans-Tetradec-2-enoyl-CoA + FADH2 (R03990, EC 1.3.8.7). Catalysed by acyl-CoA dehydrogenase: QC826_11230, QC826_21455, QC826_23545.
Step 6: trans-Tetradec-2-enoyl-CoA <=> (S)-3-Hydroxytetradecanoyl-CoA. Reaction R04740. No gene is listed for this step.
Step 7: (S)-3-Hydroxytetradecanoyl-CoA <=> 3-Oxotetradecanoyl-CoA. Reaction R04739. No gene is listed for this step.
Step 8: 3-Oxotetradecanoyl-CoA <=> Lauroyl-CoA + Acetyl-CoA. Lauroyl-CoA + Acetyl-CoA <=> CoA + 3-Oxotetradecanoyl-CoA (R03858, EC 2.3.1.16). Catalysed by acetyl-CoA acyltransferase: QC826_14105, QC826_26620.
Step 9: Lauroyl-CoA <=> 2-trans-Dodecenoyl-CoA. Lauroyl-CoA + FAD <=> 2-trans-Dodecenoyl-CoA + FADH2 (R03857, EC 1.3.8.7). Catalysed by acyl-CoA dehydrogenase: QC826_11230, QC826_21455, QC826_23545.
Step 10: 2-trans-Dodecenoyl-CoA <=> (S)-3-Hydroxydodecanoyl-CoA. Reaction R04170. No gene is listed for this step.
Step 11: (S)-3-Hydroxydodecanoyl-CoA <=> 3-Oxododecanoyl-CoA. Reaction R04741. No gene is listed for this step.
Step 12: 3-Oxododecanoyl-CoA <=> Decanoyl-CoA + Acetyl-CoA. Decanoyl-CoA + Acetyl-CoA <=> CoA + 3-Oxododecanoyl-CoA (R04742, EC 2.3.1.16). Catalysed by acetyl-CoA acyltransferase: QC826_14105, QC826_26620.
Step 13: Decanoyl-CoA <=> trans-Dec-2-enoyl-CoA. Decanoyl-CoA + FAD <=> trans-Dec-2-enoyl-CoA + FADH2 (R04754, EC 1.3.8.7). Catalysed by acyl-CoA dehydrogenase: QC826_11230, QC826_21455, QC826_23545.
Step 14: trans-Dec-2-enoyl-CoA <=> (S)-Hydroxydecanoyl-CoA. Reaction R04744. No gene is listed for this step.
Step 15: (S)-Hydroxydecanoyl-CoA <=> 3-Oxodecanoyl-CoA. Reaction R04743. No gene is listed for this step.
Step 16: 3-Oxodecanoyl-CoA <=> Octanoyl-CoA + Acetyl-CoA. Octanoyl-CoA + Acetyl-CoA <=> CoA + 3-Oxodecanoyl-CoA (R03778, EC 2.3.1.16). Catalysed by acetyl-CoA acyltransferase: QC826_14105, QC826_26620.
Step 17: Octanoyl-CoA <=> trans-Oct-2-enoyl-CoA. Octanoyl-CoA + FAD <=> trans-Oct-2-enoyl-CoA + FADH2 (R03777, EC 1.3.8.7). Catalysed by acyl-CoA dehydrogenase: QC826_11230, QC826_21455, QC826_23545.
Step 18: trans-Oct-2-enoyl-CoA <=> (S)-3-Hydroxyoctanoyl-CoA. Reaction R04746. No gene is listed for this step.
Step 19: (S)-3-Hydroxyoctanoyl-CoA <=> 3-Oxooctanoyl-CoA. Reaction R04745. No gene is listed for this step.
Step 20: 3-Oxooctanoyl-CoA <=> Hexanoyl-CoA + Acetyl-CoA. Hexanoyl-CoA + Acetyl-CoA <=> CoA + 3-Oxooctanoyl-CoA (R04747, EC 2.3.1.16). Catalysed by acetyl-CoA acyltransferase: QC826_14105, QC826_26620.
Step 21: Hexanoyl-CoA <=> trans-Hex-2-enoyl-CoA. Hexanoyl-CoA + FAD <=> trans-Hex-2-enoyl-CoA + FADH2 (R04751, EC 1.3.8.1, 1.3.8.7). Catalysed by butyryl-CoA dehydrogenase: QC826_30000; acyl-CoA dehydrogenase: QC826_11230, QC826_21455, QC826_23545.
Step 22: trans-Hex-2-enoyl-CoA <=> (S)-Hydroxyhexanoyl-CoA. Reaction R04749. No gene is listed for this step.
Step 23: (S)-Hydroxyhexanoyl-CoA <=> 3-Oxohexanoyl-CoA. Reaction R04748. No gene is listed for this step.
Step 24: 3-Oxohexanoyl-CoA <=> Butanoyl-CoA + Acetyl-CoA. Acetyl-CoA + Butanoyl-CoA <=> CoA + 3-Oxohexanoyl-CoA (R01177, EC 2.3.1.16, 2.3.1.9). Catalysed by acetyl-CoA C-acetyltransferase: QC826_12180, QC826_14105, QC826_28680, QC826_30010; acetyl-CoA acyltransferase: QC826_14105, QC826_26620.
Step 25: Butanoyl-CoA <=> Crotonoyl-CoA. Butanoyl-CoA + FAD <=> FADH2 + Crotonoyl-CoA (R01175, EC 1.3.8.1, 1.3.8.7). Catalysed by butyryl-CoA dehydrogenase: QC826_30000; acyl-CoA dehydrogenase: QC826_11230, QC826_21455, QC826_23545.
Step 26: Crotonoyl-CoA <=> (S)-3-Hydroxybutanoyl-CoA. Reaction R03026. No gene is listed for this step.
Step 27: (S)-3-Hydroxybutanoyl-CoA <=> Acetoacetyl-CoA. Reaction R01975. No gene is listed for this step.
Step 28: Acetoacetyl-CoA <=> Acetyl-CoA. 2 Acetyl-CoA <=> CoA + Acetoacetyl-CoA (R00238, EC 2.3.1.16, 2.3.1.9). Catalysed by acetyl-CoA C-acetyltransferase: QC826_12180, QC826_14105, QC826_28680, QC826_30010; acetyl-CoA acyltransferase: QC826_14105, QC826_26620.

## Citrate cycle (TCA cycle, Krebs cycle) (module M00009, partly present)
Step 1: Acetyl-CoA + Oxaloacetate <=> Citrate. Reaction R00351 (QC826_04710, QC826_14795, prpC), as in step 1 of module M00010.
Step 2: Citrate <=> Isocitrate. Reaction R01325 (QC826_11100), as in step 2 of module M00010. Then: Reaction R01900 (QC826_11100), as in step 2 of module M00010. Alternatively: Reaction R01324 (QC826_11100), as in step 2 of module M00010.
Step 3: Isocitrate <=> 2-Oxoglutarate. Reaction R01899 (icd), as in step 3 of module M00010. Then: Reaction R00268 (icd), as in step 3 of module M00010. Alternatively: Reaction R00267 (icd), as in step 3 of module M00010.
Step 4: 2-Oxoglutarate + Enzyme N6-(lipoyl)lysine => [Dihydrolipoyllysine-residue succinyltransferase] S-succinyldihydrolipoyllysine. 2-Oxoglutarate + Thiamin diphosphate <=> 3-Carboxy-1-hydroxypropyl-ThPP + CO2 (R00621, EC 1.2.4.2). Catalysed by 2-oxoglutarate dehydrogenase E1 component: QC826_07275. Then: 3-Carboxy-1-hydroxypropyl-ThPP + Enzyme N6-(lipoyl)lysine <=> [Dihydrolipoyllysine-residue succinyltransferase] S-succinyldihydrolipoyllysine + Thiamin diphosphate (R03316, EC 1.2.4.2). Catalysed by 2-oxoglutarate dehydrogenase E1 component: QC826_07275. Alternatively: 2-Oxoglutarate + Enzyme N6-(lipoyl)lysine <=> [Dihydrolipoyllysine-residue succinyltransferase] S-succinyldihydrolipoyllysine + CO2 (R01700, EC 1.2.4.2). Catalysed by 2-oxoglutarate dehydrogenase E1 component: QC826_07275.
Step 5: [Dihydrolipoyllysine-residue succinyltransferase] S-succinyldihydrolipoyllysine => Succinyl-CoA + Enzyme N6-(dihydrolipoyl)lysine. Succinyl-CoA + Enzyme N6-(dihydrolipoyl)lysine <=> CoA + [Dihydrolipoyllysine-residue succinyltransferase] S-succinyldihydrolipoyllysine (R02570, EC 2.3.1.61). Catalysed by 2-oxoglutarate dehydrogenase E2 component (dihydrolipoamide succinyltransferase): odhB (QC826_07280).
Step 6: Enzyme N6-(dihydrolipoyl)lysine <=> Enzyme N6-(lipoyl)lysine. Enzyme N6-(dihydrolipoyl)lysine + NAD+ <=> Enzyme N6-(lipoyl)lysine + NADH + H+ (R07618, EC 1.8.1.4). Catalysed by dihydrolipoyl dehydrogenase: lpdA, QC826_30295.
Step 7: Succinyl-CoA <=> Succinate. ATP + Succinate + CoA <=> ADP + Orthophosphate + Succinyl-CoA (R00405, EC 6.2.1.5). Catalysed by succinyl-CoA synthetase alpha subunit: sucD (QC826_01530); succinyl-CoA synthetase beta subunit: sucC (QC826_01525).
Step 8: Succinate <=> Fumarate. Quinone + Succinate <=> Hydroquinone + Fumarate (R02164, EC 1.3.5.1). Catalysed by succinate dehydrogenase flavoprotein subunit: sdhA (QC826_07195); succinate dehydrogenase iron-sulfur subunit: QC826_07200; succinate dehydrogenase cytochrome b subunit: sdhC (QC826_07185); succinate dehydrogenase membrane anchor subunit: sdhD (QC826_07190).
Step 9: Fumarate <=> (S)-Malate. (S)-Malate <=> Fumarate + H2O (R01082, EC 4.2.1.2). Catalysed by fumarate hydratase, class I: QC826_22855.
Step 10: (S)-Malate <=> Oxaloacetate. Reaction R00342 or R00361. No gene is listed for this step.

## Heme biosynthesis, plants and bacteria, glutamate => heme (module M00121, partly present)
Step 1: L-Glutamate <=> L-Glutamyl-tRNA(Glu). tRNA(Glu) + L-Glutamate + ATP <=> L-Glutamyl-tRNA(Glu) + Diphosphate + AMP (R05578, EC 6.1.1.17). Catalysed by glutamyl-tRNA synthetase: gltX (QC826_08895).
Step 2: L-Glutamyl-tRNA(Glu) <=> (S)-4-Amino-5-oxopentanoate. L-Glutamyl-tRNA(Glu) + NADPH + H+ <=> (S)-4-Amino-5-oxopentanoate + tRNA(Glu) + NADP+ (R04109, EC 1.2.1.70). Catalysed by glutamyl-tRNA reductase: hemA (QC826_28720).
Step 3: (S)-4-Amino-5-oxopentanoate <=> 5-Aminolevulinate. 5-Aminolevulinate <=> (S)-4-Amino-5-oxopentanoate (R02272, EC 5.4.3.8). Catalysed by glutamate-1-semialdehyde 2,1-aminomutase: QC826_01400, hemL (QC826_02810).
Step 4: 5-Aminolevulinate <=> Porphobilinogen. 2 5-Aminolevulinate <=> Porphobilinogen + 2 H2O (R00036, EC 4.2.1.24). Catalysed by porphobilinogen synthase: hemB (QC826_27125).
Step 5: Porphobilinogen <=> Hydroxymethylbilane. Reaction R00084. No gene is listed for this step.
Step 6: Hydroxymethylbilane <=> Uroporphyrinogen III. Hydroxymethylbilane <=> Uroporphyrinogen III + H2O (R03165, EC 4.2.1.75). Catalysed by uroporphyrinogen-III synthase: QC826_18910.
Step 7: Uroporphyrinogen III <=> Coproporphyrinogen III. Uroporphyrinogen III <=> Coproporphyrinogen III + 4 CO2 (R03197, EC 4.1.1.37). Catalysed by uroporphyrinogen decarboxylase: hemE (QC826_30275).
Step 8: Coproporphyrinogen III <=> Protoporphyrinogen IX. Coproporphyrinogen III + Oxygen <=> Protoporphyrinogen IX + 2 CO2 + 2 H2O (R03220, EC 1.3.3.3). Catalysed by coproporphyrinogen III oxidase: hemF (QC826_03920). Alternatively: Coproporphyrinogen III + 2 S-Adenosyl-L-methionine <=> Protoporphyrinogen IX + 2 CO2 + 2 L-Methionine + 2 5'-Deoxyadenosine (R06895, EC 1.3.98.3). Catalysed by oxygen-independent coproporphyrinogen III oxidase: hemN (QC826_29605).
Step 9: Protoporphyrinogen IX <=> Protoporphyrin. Protoporphyrinogen IX + 3 Oxygen <=> Protoporphyrin + 3 Hydrogen peroxide (R03222, EC 1.3.3.4). Catalysed by protoporphyrinogen/coproporphyrinogen III oxidase: QC826_17585. Alternatively: Protoporphyrinogen IX + 3 Acceptor <=> Protoporphyrin + 3 Reduced acceptor (R12605, EC 1.3.99.-). Catalysed by protoporphyrinogen IX oxidase: QC826_00785.
Step 10: Protoporphyrin <=> Heme. Protoporphyrin + Fe2+ <=> Heme + 2 H+ (R00310, EC 4.98.1.1). Catalysed by protoporphyrin/coproporphyrin ferrochelatase: hemH (QC826_01220).

## Prodigiosin biosynthesis, L-proline => prodigiosin (module M00837, partly present)
Step 1: L-Proline <=> L-Prolyl-[pcp]. L-Proline + Peptidyl-carrier protein + ATP <=> L-Prolyl-[pcp] + AMP + Diphosphate (R06746, EC 6.2.1.53). Catalysed by L-proline---[L-prolyl-carrier protein] ligase: QC826_01035; peptidyl carrier protein: QC826_01025.
Step 2: L-Prolyl-[pcp] <=> Pyrrole-2-carbonyl-[pcp]. L-Prolyl-[pcp] + 2 Electron-transferring flavoprotein <=> Pyrrole-2-carbonyl-[pcp] + 2 Reduced electron-transferring flavoprotein (R06747, EC 1.3.8.14). Catalysed by L-prolyl-PCP dehydrogenase: QC826_00990.
Step 3: Pyrrole-2-carbonyl-[pcp] <=> Pyrrolyl-2-carboxyl-S-[acyl-carrier protein]. Pyrrole-2-carbonyl-[pcp] + Acyl-carrier protein <=> Pyrrolyl-2-carboxyl-S-[acyl-carrier protein] + Peptidyl-carrier protein (R11665, EC 2.3.1.-). Catalysed by beta-ketoacyl ACP synthase: QC826_01040.
Step 4: Pyrrolyl-2-carboxyl-S-[acyl-carrier protein] <=> 4-Hydroxy-2,2'-bipyrrole-5-methanol. Pyrrolyl-2-carboxyl-S-[acyl-carrier protein] + Malonyl-CoA + L-Serine <=> 4-Hydroxy-2,2'-bipyrrole-5-methanol + CoA + Acyl-carrier protein + 2 CO2 + H2O (R11667). Catalysed by 4-hydroxy-2,2'-bipyrrole-5-methanol synthase: QC826_01030.
Step 5: 4-Hydroxy-2,2'-bipyrrole-5-methanol <=> 4-Hydroxy-2,2'-bipyrrole-5-carbaldehyde. 4-Hydroxy-2,2'-bipyrrole-5-methanol + NADP+ <=> 4-Hydroxy-2,2'-bipyrrole-5-carbaldehyde + NADPH + H+ (R11668). Catalysed by 4-hydroxy-2,2'-bipyrrole-5-methanol dehydrogenase: QC826_01055. Alternatively: 4-Hydroxy-2,2'-bipyrrole-5-methanol + NAD+ <=> 4-Hydroxy-2,2'-bipyrrole-5-carbaldehyde + NADH + H+ (R11669). Catalysed by 4-hydroxy-2,2'-bipyrrole-5-methanol dehydrogenase: QC826_01055.
Step 6: 4-Hydroxy-2,2'-bipyrrole-5-carbaldehyde <=> 4-Methoxy-2,2'-bipyrrole-5-carbaldehyde. 4-Hydroxy-2,2'-bipyrrole-5-carbaldehyde + S-Adenosyl-L-methionine <=> 4-Methoxy-2,2'-bipyrrole-5-carbaldehyde + S-Adenosyl-L-homocysteine (R11670, EC 2.1.1.-). Catalysed by 4-hydroxy-2,2'-bipyrrole-5-carbaldehyde O-methyltransferase: QC826_01020.
Step 7: New starting compound: trans-2-Octenal <=> (S)-3-Acetyloctanal. Pyruvate + trans-2-Octenal <=> (S)-3-Acetyloctanal + CO2 (R11141, EC 2.2.1.12). Catalysed by 3-acetyloctanal synthase: QC826_01005.
Step 8: (S)-3-Acetyloctanal <=> 2-Methyl-3-n-amyl-dihydropyrrole. (S)-3-Acetyloctanal + Amino acid <=> 2-Methyl-3-n-amyl-dihydropyrrole + 2-Oxo acid (R11672, EC 2.6.1.-). Catalysed by 3-acetyloctanal aminotransferase: QC826_01015.
Step 9: 2-Methyl-3-n-amyl-dihydropyrrole <=> 2-Methyl-3-n-amyl-pyrrole. 2-Methyl-3-n-amyl-dihydropyrrole + FAD <=> 2-Methyl-3-n-amyl-pyrrole + FADH2 (R11661). Catalysed by 2-methyl-3-n-amyl-dihydropyrrolel dehydrogenase: QC826_00995.
Step 10: 4-Methoxy-2,2'-bipyrrole-5-carbaldehyde + 2-Methyl-3-n-amyl-pyrrole <=> Prodigiosin. Reaction R11662. No gene is listed for this step.

## KDO2-lipid A biosynthesis, Raetz pathway, LpxL-LpxM type (module M00060, partly present)
Step 1: UDP-N-acetyl-alpha-D-glucosamine <=> UDP-3-O-(3-hydroxytetradecanoyl)-N-acetylglucosamine. (3R)-3-Hydroxytetradecanoyl-[acyl-carrier protein] + UDP-N-acetyl-alpha-D-glucosamine <=> Acyl-carrier protein + UDP-3-O-(3-hydroxytetradecanoyl)-N-acetylglucosamine (R04567, EC 2.3.1.129). Catalysed by UDP-N-acetylglucosamine acyltransferase: lpxA (QC826_16270).
Step 2: UDP-3-O-(3-hydroxytetradecanoyl)-N-acetylglucosamine <=> UDP-3-O-(3-hydroxytetradecanoyl)-D-glucosamine. UDP-3-O-(3-hydroxytetradecanoyl)-N-acetylglucosamine + H2O <=> UDP-3-O-(3-hydroxytetradecanoyl)-D-glucosamine + Acetate (R04587, EC 3.5.1.108). Catalysed by UDP-3-O-[3-hydroxymyristoyl] N-acetylglucosamine deacetylase: lpxC (QC826_24085).
Step 3: UDP-3-O-(3-hydroxytetradecanoyl)-D-glucosamine <=> UDP-2,3-bis(3-hydroxytetradecanoyl)glucosamine. UDP-3-O-(3-hydroxytetradecanoyl)-D-glucosamine + (3R)-3-Hydroxytetradecanoyl-[acyl-carrier protein] <=> UDP-2,3-bis(3-hydroxytetradecanoyl)glucosamine + Acyl-carrier protein (R04550, EC 2.3.1.191). Catalysed by UDP-3-O-[3-hydroxymyristoyl] glucosamine N-acyltransferase: lpxD (QC826_16280).
Step 4: UDP-2,3-bis(3-hydroxytetradecanoyl)glucosamine <=> Lipid X. UDP-2,3-bis(3-hydroxytetradecanoyl)glucosamine + H2O <=> UMP + Lipid X (R04549, EC 3.6.1.54). Catalysed by UDP-2,3-diacylglucosamine hydrolase: QC826_17740.
Step 5: UDP-2,3-bis(3-hydroxytetradecanoyl)glucosamine + Lipid X <=> Lipid A disaccharide. UDP-2,3-bis(3-hydroxytetradecanoyl)glucosamine + Lipid X <=> UDP + Lipid A disaccharide (R04606, EC 2.4.1.182). Catalysed by lipid-A-disaccharide synthase: lpxB (QC826_16265).
Step 6: Lipid A disaccharide <=> 2,3,2'3'-Tetrakis(3-hydroxytetradecanoyl)-D-glucosaminyl-1,6-beta-D-glucosamine 1,4'-bisphosphate. ATP + Lipid A disaccharide <=> ADP + 2,3,2'3'-Tetrakis(3-hydroxytetradecanoyl)-D-glucosaminyl-1,6-beta-D-glucosamine 1,4'-bisphosphate (R04657, EC 2.7.1.130). Catalysed by tetraacyldisaccharide 4'-kinase: lpxK (QC826_21555).
Step 7: 2,3,2'3'-Tetrakis(3-hydroxytetradecanoyl)-D-glucosaminyl-1,6-beta-D-glucosamine 1,4'-bisphosphate <=> 3-Deoxy-D-manno-octulosonyl-lipid IV(A). 2,3,2'3'-Tetrakis(3-hydroxytetradecanoyl)-D-glucosaminyl-1,6-beta-D-glucosamine 1,4'-bisphosphate + CMP-3-deoxy-D-manno-octulosonate <=> 3-Deoxy-D-manno-octulosonyl-lipid IV(A) + CMP (R04658, EC 2.4.99.12). Catalysed by 3-deoxy-D-manno-octulosonic-acid transferase: waaA (QC826_02945).
Step 8: 3-Deoxy-D-manno-octulosonyl-lipid IV(A) <=> KDO2-lipid IVA. 3-Deoxy-D-manno-octulosonyl-lipid IV(A) + CMP-3-deoxy-D-manno-octulosonate <=> KDO2-lipid IVA + CMP (R05074, EC 2.4.99.13). Catalysed by 3-deoxy-D-manno-octulosonic-acid transferase: waaA.
Step 9: KDO2-lipid IVA <=> Lauroyl-KDO2-lipid IV(A). Dodecanoyl-[acyl-carrier protein] + KDO2-lipid IVA <=> Lauroyl-KDO2-lipid IV(A) + Acyl-carrier protein (R05146, EC 2.3.1.241). Catalysed by Kdo2-lipid IVA lauroyltransferase/acyltransferase: QC826_27925.
Step 10: Lauroyl-KDO2-lipid IV(A) <=> KDO2-lipid A. Reaction R05075. No gene is listed for this step.
